A KEGG organism pathway
Organism: Aeromonas sp. ASNIH3 (Prokaryotes > Bacteria > other Gammaproteobacteria > Aeromonas)
Derived from the reference map by orthology, which does not show that the pathway is active here.

Reaction sequence 1:
Step 1: ADP => dADP. dADP + Thioredoxin disulfide + H2O <=> Thioredoxin + ADP (R02017, EC 1.17.4.1). Catalysed by ribonucleoside-diphosphate reductase alpha chain: C2U39_11525, C2U39_18100; ribonucleoside-diphosphate reductase beta chain: C2U39_11530.
Step 2: dADP <=> dATP. ATP + dADP <=> ADP + dATP (R01137, EC 2.7.4.6). Catalysed by nucleoside-diphosphate kinase: C2U39_12655.
Step 3: New starting compound: GDP => dGDP. dGDP + Thioredoxin disulfide + H2O <=> GDP + Thioredoxin (R02019, EC 1.17.4.1). Catalysed by ribonucleoside-diphosphate reductase alpha chain: C2U39_11525, C2U39_18100; ribonucleoside-diphosphate reductase beta chain: C2U39_11530.
Step 4: dGDP <=> dGTP. ATP + dGDP <=> ADP + dGTP (R01857, EC 2.7.4.6). Catalysed by nucleoside-diphosphate kinase: C2U39_12655.
Step 5: New starting compound: CDP => dCDP. dCDP + Thioredoxin disulfide + H2O <=> Thioredoxin + CDP (R02024, EC 1.17.4.1). Catalysed by ribonucleoside-diphosphate reductase alpha chain: C2U39_11525, C2U39_18100; ribonucleoside-diphosphate reductase beta chain: C2U39_11530.
Step 6: dCDP <=> dCTP. ATP + dCDP <=> ADP + dCTP (R02326, EC 2.7.4.6). Catalysed by nucleoside-diphosphate kinase: C2U39_12655.
Step 7: New starting compound: UDP <=> dUDP. dUDP + Thioredoxin disulfide + H2O <=> Thioredoxin + UDP (R02018, EC 1.17.4.1). Catalysed by ribonucleoside-diphosphate reductase alpha chain: C2U39_11525, C2U39_18100; ribonucleoside-diphosphate reductase beta chain: C2U39_11530.
Step 8: dUDP <=> dUTP. ATP + dUDP <=> ADP + dUTP (R02331, EC 2.7.4.6). Catalysed by nucleoside-diphosphate kinase: C2U39_12655.

Reaction sequence 2:
Step 1: UDP <=> dUDP. Reaction R02018 (C2U39_11525, C2U39_18100, C2U39_11530), as in step 7 of reaction sequence 1.
Step 2: dUDP <=> dUTP. Reaction R02331 (C2U39_12655), as in step 8 of reaction sequence 1.
Step 3: dUTP => dUMP. dUTP + H2O <=> dUMP + Diphosphate (R02100, EC 3.6.1.23). Catalysed by dUTP diphosphatase: C2U39_21080.
Step 4: dUMP => dTMP. dUMP + 5,10-Methylenetetrahydrofolate <=> Dihydrofolate + dTMP (R02101, EC 2.1.1.45). Catalysed by thymidylate synthase: C2U39_19205.
Step 5: dTMP => dTDP. ATP + dTMP <=> ADP + dTDP (R02094, EC 2.7.4.9). Catalysed by dTMP kinase: C2U39_10950.
Step 6: dTDP <=> dTTP. ATP + dTDP <=> ADP + dTTP (R02093, EC 2.7.4.6). Catalysed by nucleoside-diphosphate kinase: C2U39_12655.

Reaction sequence 3:
Step 1: IMP => Xanthosine 5'-phosphate. IMP + NAD+ + H2O <=> Xanthosine 5'-phosphate + NADH + H+ (R01130, EC 1.1.1.205). Catalysed by IMP dehydrogenase: C2U39_09675.
Step 2: Xanthosine 5'-phosphate => GMP. ATP + Xanthosine 5'-phosphate + Ammonia <=> AMP + Diphosphate + GMP (R01230, EC 6.3.5.2). Catalysed by GMP synthase (glutamine-hydrolysing): guaA (C2U39_09680). Alternatively: ATP + Xanthosine 5'-phosphate + L-Glutamine + H2O <=> AMP + Diphosphate + GMP + L-Glutamate (R01231, EC 6.3.5.2). Catalysed by GMP synthase (glutamine-hydrolysing): guaA.
Step 3: GMP <=> GDP. ATP + GMP <=> ADP + GDP (R00332, EC 2.7.4.8). Catalysed by guanylate kinase: C2U39_22410.
Step 4: GDP <=> GTP. ATP + GDP <=> ADP + GTP (R00330, EC 2.7.4.6). Catalysed by nucleoside-diphosphate kinase: C2U39_12655.

Reaction sequence 4:
Step 1: UMP <=> UDP. ATP + UMP <=> ADP + UDP (R00158, EC 2.7.4.22). Catalysed by uridylate kinase: C2U39_16575.
Step 2: UDP <=> UTP. ATP + UDP <=> ADP + UTP (R00156, EC 2.7.4.6). Catalysed by nucleoside-diphosphate kinase: C2U39_12655.
Step 3: UTP => CTP. ATP + UTP + Ammonia <=> ADP + Orthophosphate + CTP (R00571, EC 6.3.4.2). Catalysed by CTP synthase: pyrG (C2U39_03720). Alternatively: ATP + UTP + L-Glutamine + H2O <=> ADP + Orthophosphate + CTP + L-Glutamate (R00573, EC 6.3.4.2). Catalysed by CTP synthase: pyrG.
Step 4: CTP <=> CDP. ATP + CDP <=> ADP + CTP (R00570, EC 2.7.4.6). Catalysed by nucleoside-diphosphate kinase: C2U39_12655.

Reaction sequence 5:
Step 1: IMP => N6-(1,2-Dicarboxyethyl)-AMP. GTP + IMP + L-Aspartate <=> GDP + Orthophosphate + N6-(1,2-Dicarboxyethyl)-AMP (R01135, EC 6.3.4.4). Catalysed by adenylosuccinate synthase: C2U39_06355.
Step 2: N6-(1,2-Dicarboxyethyl)-AMP => AMP. N6-(1,2-Dicarboxyethyl)-AMP <=> Fumarate + AMP (R01083, EC 4.3.2.2). Catalysed by adenylosuccinate lyase: C2U39_15105.
Step 3: AMP <=> ADP. ATP + AMP <=> 2 ADP (R00127, EC 2.7.4.3). Catalysed by adenylate kinase: C2U39_09035.
Step 4: ADP <=> ATP. ATP + NDP <=> ADP + Nucleoside triphosphate (R00331, EC 2.7.4.6). Catalysed by nucleoside-diphosphate kinase: C2U39_12655.

Reaction sequence 6 (genes listed for only part of it):
Step 1: AMP => IMP. Reaction R00181. No gene is listed for this step.
Step 2: IMP => Inosine. IMP + H2O <=> Inosine + Orthophosphate (R01126, EC 3.1.3.5, 3.1.3.-). Catalysed by 5'-nucleotidase: C2U39_09325; 5'-nucleotidase: C2U39_12970; 5'/3'-nucleotidase: C2U39_03750; GMP/IMP 5'-nucleotidase: C2U39_03295.
Step 3: From the substrate of step 1: AMP => Adenosine. AMP + H2O <=> Adenosine + Orthophosphate (R00183, EC 3.1.3.5). Catalysed by 5'-nucleotidase: C2U39_09325; 5'-nucleotidase: C2U39_12970; 5'/3'-nucleotidase: C2U39_03750.
Step 4: Adenosine => Inosine. Adenosine + H2O <=> Inosine + Ammonia (R01560, EC 3.5.4.4). Catalysed by adenosine deaminase: C2U39_00595; purine-nucleoside/S-methyl-5'-thioadenosine phosphorylase / adenosine deaminase: C2U39_20415.
Step 5: Inosine <=> Hypoxanthine. Inosine + Orthophosphate <=> Hypoxanthine + alpha-D-Ribose 1-phosphate (R01863, EC 2.4.2.1). Catalysed by purine-nucleoside phosphorylase: C2U39_11685; purine-nucleoside phosphorylase: deoD (C2U39_19540); purine-nucleoside/S-methyl-5'-thioadenosine phosphorylase / adenosine deaminase: C2U39_20415; purine/pyrimidine-nucleoside phosphorylase: C2U39_10415.
Step 6: Hypoxanthine => Xanthine. Reaction R01768 or R01769. No gene is listed for this step.
Step 7: Xanthine => Urate. Reaction R02103 or R02107. No gene is listed for this step.

Reaction sequence 7 (genes listed for only part of it):
Step 1: GMP => Guanosine. GMP + H2O <=> Guanosine + Orthophosphate (R01227, EC 3.1.3.5, 3.1.3.-). Catalysed by 5'-nucleotidase: C2U39_09325; 5'-nucleotidase: C2U39_12970; 5'/3'-nucleotidase: C2U39_03750; GMP/IMP 5'-nucleotidase: C2U39_03295.
Step 2: Guanosine <=> Guanine. Guanosine + Orthophosphate <=> Guanine + alpha-D-Ribose 1-phosphate (R02147, EC 2.4.2.1). Catalysed by purine-nucleoside phosphorylase: C2U39_11685; purine-nucleoside phosphorylase: deoD; purine-nucleoside/S-methyl-5'-thioadenosine phosphorylase / adenosine deaminase: C2U39_20415; purine/pyrimidine-nucleoside phosphorylase: C2U39_10415.
Step 3: Guanine => Xanthine. Guanine + H2O <=> Xanthine + Ammonia (R01676, EC 3.5.4.3). Catalysed by guanine deaminase: C2U39_07675.
Step 4: Xanthine => Urate. Reaction R02103 or R02107. No gene is listed for this step.

Further reactions:
* AMP => Adenine. AMP + H2O <=> Adenine + D-Ribose 5-phosphate (R00182, EC 3.2.2.4). Catalysed by pyrimidine/purine-5'-nucleotide nucleosidase: C2U39_16690.
* Adenine <=> AMP. AMP + Diphosphate <=> Adenine + 5-Phospho-alpha-D-ribose 1-diphosphate (R00190, EC 2.4.2.7). Catalysed by adenine phosphoribosyltransferase: C2U39_10675.
* Adenine => Hypoxanthine. Adenine + H2O <=> Hypoxanthine + Ammonia (R01244, EC 3.5.4.2). Catalysed by adenine deaminase: C2U39_12965.
* Hypoxanthine => IMP. IMP + Diphosphate <=> Hypoxanthine + 5-Phospho-alpha-D-ribose 1-diphosphate (R01132, EC 2.4.2.8). Catalysed by hypoxanthine phosphoribosyltransferase: hpt (C2U39_04025), C2U39_12315.
* GMP => IMP. IMP + Ammonia + NADP+ <=> GMP + NADPH + H+ (R01134, EC 1.7.1.7). Catalysed by GMP reductase: C2U39_05650.
* dGTP => Deoxyguanosine. dGTP + H2O <=> Deoxyguanosine + Triphosphate (R01856, EC 3.1.5.1). Catalysed by dGTPase: C2U39_17930.
* dGMP => Deoxyguanosine. dGMP + H2O <=> Deoxyguanosine + Orthophosphate (R01968, EC 3.1.3.5, 3.1.3.89). Catalysed by 5'-nucleotidase: C2U39_09325; 5'-nucleotidase: C2U39_12970; 5'/3'-nucleotidase: C2U39_03750; 5'-deoxynucleotidase: C2U39_09800.
* Deoxyguanosine <=> Guanine. Deoxyguanosine + Orthophosphate <=> Guanine + 2-Deoxy-D-ribose 1-phosphate (R01969, EC 2.4.2.1). Catalysed by purine-nucleoside phosphorylase: C2U39_11685; purine-nucleoside phosphorylase: deoD.
* Guanine => GMP. GMP + Diphosphate <=> Guanine + 5-Phospho-alpha-D-ribose 1-diphosphate (R01229, EC 2.4.2.22, 2.4.2.8). Catalysed by hypoxanthine phosphoribosyltransferase: hpt, C2U39_12315; xanthine phosphoribosyltransferase: C2U39_04845.
* dGMP <=> dGDP. ATP + dGMP <=> ADP + dGDP (R02090, EC 2.7.4.8). Catalysed by guanylate kinase: C2U39_22410.
* CMP => Cytosine. CMP + H2O <=> Cytosine + D-Ribose 5-phosphate (R00510, EC 3.2.2.10). Catalysed by pyrimidine/purine-5'-nucleotide nucleosidase: C2U39_16690.
* Cytosine => Uracil. Cytosine + H2O <=> Uracil + Ammonia (R00974, EC 3.5.4.1). Catalysed by cytosine/creatinine deaminase: C2U39_21745.
* Uracil => UMP. UMP + Diphosphate <=> Uracil + 5-Phospho-alpha-D-ribose 1-diphosphate (R00966, EC 2.4.2.9). Catalysed by uracil phosphoribosyltransferase: C2U39_14145.
* UMP => Uridine. UMP + H2O <=> Uridine + Orthophosphate (R00963, EC 3.1.3.5, 3.1.3.-). Catalysed by 5'-nucleotidase: C2U39_09325; 5'-nucleotidase: C2U39_12970; 5'/3'-nucleotidase: C2U39_03750; pyrimidine 5'-nucleotidase: C2U39_11770.
* Uridine => UMP. ATP + Uridine <=> ADP + UMP (R00964, EC 2.7.1.48). Catalysed by uridine kinase: C2U39_10830.
* UMP => Uracil. UMP + H2O <=> Uracil + D-Ribose 5-phosphate (R12955, EC 3.2.2.10). Catalysed by pyrimidine/purine-5'-nucleotide nucleosidase: C2U39_16690.
* Uridine => UMP. GTP + Uridine <=> GDP + UMP (R00968, EC 2.7.1.48). Catalysed by uridine kinase: C2U39_10830.
* Uridine => Uracil. Uridine + H2O <=> Uracil + D-Ribose (R01080, EC 3.2.2.3, 3.2.2.8). Catalysed by pyrimidine-specific ribonucleoside hydrolase: C2U39_06890.
* Uridine <=> Uracil. Uridine + Orthophosphate <=> Uracil + alpha-D-Ribose 1-phosphate (R01876, EC 2.4.2.2, 2.4.2.3). Catalysed by uridine phosphorylase: C2U39_06880; purine/pyrimidine-nucleoside phosphorylase: C2U39_10415.
* CMP => Cytidine. CMP + H2O <=> Cytidine + Orthophosphate (R00511, EC 3.1.3.5, 3.1.3.-). Catalysed by 5'-nucleotidase: C2U39_09325; 5'-nucleotidase: C2U39_12970; 5'/3'-nucleotidase: C2U39_03750; pyrimidine 5'-nucleotidase: C2U39_11770.
* Cytidine => CMP. ATP + Cytidine <=> ADP + CMP (R00513, EC 2.7.1.48). Catalysed by uridine kinase: C2U39_10830.
* CMP <=> CDP. ATP + CMP <=> ADP + CDP (R00512, EC 2.7.4.25). Catalysed by CMP/dCMP kinase: C2U39_12405.
* Cytidine => CMP. GTP + Cytidine <=> GDP + CMP (R00517, EC 2.7.1.48). Catalysed by uridine kinase: C2U39_10830.
* Cytidine => Uridine. Cytidine + H2O <=> Uridine + Ammonia (R01878, EC 3.5.4.5). Catalysed by cytidine deaminase: C2U39_09225.
* Cytidine => Cytosine. Cytidine + H2O <=> Cytosine + D-Ribose (R02137, EC 3.2.2.8). Catalysed by pyrimidine-specific ribonucleoside hydrolase: C2U39_06890.
* Cytidine <=> Cytosine. Cytidine + Orthophosphate <=> Cytosine + alpha-D-Ribose 1-phosphate (R02296, EC 2.4.2.2). Catalysed by purine/pyrimidine-nucleoside phosphorylase: C2U39_10415.
* dUMP => dUDP. ATP + dUMP <=> ADP + dUDP (R02098, EC 2.7.4.9). Catalysed by dTMP kinase: C2U39_10950.
* dUMP => Deoxyuridine. dUMP + H2O <=> Deoxyuridine + Orthophosphate (R02102, EC 3.1.3.5, 3.1.3.89, 3.1.3.-). Catalysed by 5'-nucleotidase: C2U39_09325; 5'-nucleotidase: C2U39_12970; 5'/3'-nucleotidase: C2U39_03750; 5'-deoxynucleotidase: C2U39_09800; pyrimidine 5'-nucleotidase: C2U39_11770.
* Deoxyuridine => dUMP. ATP + Deoxyuridine <=> ADP + dUMP (R02099, EC 2.7.1.21). Catalysed by thymidine kinase: C2U39_12335.
* dCMP => Deoxycytidine. dCMP + H2O <=> Deoxycytidine + Orthophosphate (R01664, EC 3.1.3.5, 3.1.3.89, 3.1.3.-). Catalysed by 5'-nucleotidase: C2U39_09325; 5'-nucleotidase: C2U39_12970; 5'/3'-nucleotidase: C2U39_03750; 5'-deoxynucleotidase: C2U39_09800; pyrimidine 5'-nucleotidase: C2U39_11770.
* dCMP <=> dCDP. ATP + dCMP <=> ADP + dCDP (R01665, EC 2.7.4.25). Catalysed by CMP/dCMP kinase: C2U39_12405.
* Deoxycytidine => Deoxyuridine. Deoxycytidine + H2O <=> Deoxyuridine + Ammonia (R02485, EC 3.5.4.5). Catalysed by cytidine deaminase: C2U39_09225.
* dCTP => dUTP. dCTP + H2O <=> dUTP + Ammonia (R02325, EC 3.5.4.13). Catalysed by dCTP deaminase: C2U39_10835.
* dTMP => Thymidine. dTMP + H2O <=> Thymidine + Orthophosphate (R01569, EC 3.1.3.5, 3.1.3.89, 3.1.3.-). Catalysed by 5'-nucleotidase: C2U39_09325; 5'-nucleotidase: C2U39_12970; 5'/3'-nucleotidase: C2U39_03750; 5'-deoxynucleotidase: C2U39_09800; pyrimidine 5'-nucleotidase: C2U39_11770.
* Thymidine => dTMP. ATP + Thymidine <=> ADP + dTMP (R01567, EC 2.7.1.21). Catalysed by thymidine kinase: C2U39_12335.
* dTMP => Thymine. dTMP + H2O <=> Thymine + 2-Deoxy-D-ribose 1-phosphate (R12956, EC 3.2.2.10). Catalysed by pyrimidine/purine-5'-nucleotide nucleosidase: C2U39_16690.
* Thymidine <=> Thymine. Thymidine + Orthophosphate <=> Thymine + 2-Deoxy-D-ribose 1-phosphate (R01570, EC 2.4.2.2, 2.4.2.4). Catalysed by thymidine phosphorylase: deoA (C2U39_19550); purine/pyrimidine-nucleoside phosphorylase: C2U39_10415.
* dTTP => dTMP. dTTP + H2O <=> dTMP + Diphosphate (R11323, EC 3.6.1.9, 3.6.1.-). Catalysed by nucleoside triphosphate diphosphatase: C2U39_03715; nucleoside triphosphate pyrophosphatase: C2U39_01280.
* Inosine <=> IMP. ATP + Inosine <=> ADP + IMP (R01131, EC 2.7.1.73). Catalysed by inosine kinase: C2U39_09050.
* Adenosine <=> Adenine. Adenosine + Orthophosphate <=> Adenine + alpha-D-Ribose 1-phosphate (R01561, EC 2.4.2.1). Catalysed by purine-nucleoside phosphorylase: C2U39_11685; purine-nucleoside phosphorylase: deoD; purine-nucleoside/S-methyl-5'-thioadenosine phosphorylase / adenosine deaminase: C2U39_20415; purine/pyrimidine-nucleoside phosphorylase: C2U39_10415.
* Xanthine => Xanthosine 5'-phosphate. Xanthosine 5'-phosphate + Diphosphate <=> Xanthine + 5-Phospho-alpha-D-ribose 1-diphosphate (R02142, EC 2.4.2.22, 2.4.2.8). Catalysed by hypoxanthine phosphoribosyltransferase: hpt, C2U39_12315; xanthine phosphoribosyltransferase: C2U39_04845.
* Xanthosine 5'-phosphate => Xanthosine. Xanthosine 5'-phosphate + H2O <=> Xanthosine + Orthophosphate (R02719, EC 3.1.3.5). Catalysed by 5'-nucleotidase: C2U39_09325; 5'-nucleotidase: C2U39_12970; 5'/3'-nucleotidase: C2U39_03750.
* Xanthosine <=> Xanthine. Xanthosine + Orthophosphate <=> Xanthine + alpha-D-Ribose 1-phosphate (R02297, EC 2.4.2.1). Catalysed by purine-nucleoside phosphorylase: C2U39_11685; purine-nucleoside phosphorylase: deoD; purine/pyrimidine-nucleoside phosphorylase: C2U39_10415.
* ATP => AMP. ATP + H2O <=> AMP + Diphosphate (R00087, EC 3.6.1.9). Catalysed by nucleoside triphosphate diphosphatase: C2U39_03715.
* ATP => dATP. ATP + Formate <=> dATP + CO2 + H2O (R11634, EC 1.1.98.6). Catalysed by ribonucleoside-triphosphate reductase (formate): C2U39_16335.
* GTP => GMP. GTP + H2O <=> GMP + Diphosphate (R00426, EC 3.6.1.9). Catalysed by nucleoside triphosphate diphosphatase: C2U39_03715.
* GTP => dGTP. GTP + Formate <=> dGTP + CO2 + H2O (R11633, EC 1.1.98.6). Catalysed by ribonucleoside-triphosphate reductase (formate): C2U39_16335.
* UTP => UMP. UTP + H2O <=> UMP + Diphosphate (R00662, EC 3.6.1.9, 3.6.1.-). Catalysed by nucleoside triphosphate diphosphatase: C2U39_03715; nucleoside triphosphate pyrophosphatase: C2U39_01280; UTP pyrophosphatase: C2U39_09315.
* UTP => dUTP. UTP + Formate <=> dUTP + CO2 + H2O (R11635, EC 1.1.98.6). Catalysed by ribonucleoside-triphosphate reductase (formate): C2U39_16335.
* CTP => CMP. CTP + H2O <=> CMP + Diphosphate (R00515, EC 3.6.1.9, 3.6.1.-). Catalysed by nucleoside triphosphate diphosphatase: C2U39_03715; nucleoside triphosphate pyrophosphatase: C2U39_01280.
* CTP => dCTP. CTP + Formate <=> dCTP + CO2 + H2O (R11636, EC 1.1.98.6). Catalysed by ribonucleoside-triphosphate reductase (formate): C2U39_16335.
* Guanosine <=> GMP. ATP + Guanosine <=> ADP + GMP (R01228, EC 2.7.1.73). Catalysed by inosine kinase: C2U39_09050.
* XTP => Xanthosine 5'-phosphate. XTP + H2O <=> Xanthosine 5'-phosphate + Diphosphate (R02720, EC 3.6.1.66). Catalysed by XTP/dITP diphosphohydrolase: rdgB (C2U39_03855).
* dIDP <=> dITP. ATP + dIDP <=> ADP + dITP (R03530, EC 2.7.4.6). Catalysed by nucleoside-diphosphate kinase: C2U39_12655.
* dITP => 2'-Deoxyinosine 5'-phosphate. dITP + H2O <=> 2'-Deoxyinosine 5'-phosphate + Diphosphate (R03531, EC 3.6.1.66). Catalysed by XTP/dITP diphosphohydrolase: rdgB.
* 2'-Deoxyinosine 5'-phosphate => Deoxyinosine. 2'-Deoxyinosine 5'-phosphate + H2O <=> Deoxyinosine + Orthophosphate (R12958, EC 3.1.3.5, 3.1.3.89). Catalysed by 5'-nucleotidase: C2U39_09325; 5'-nucleotidase: C2U39_12970; 5'/3'-nucleotidase: C2U39_03750; 5'-deoxynucleotidase: C2U39_09800.
* Deoxyinosine <=> Hypoxanthine. Deoxyinosine + Orthophosphate <=> Hypoxanthine + 2-Deoxy-D-ribose 1-phosphate (R02748, EC 2.4.2.1). Catalysed by purine-nucleoside phosphorylase: C2U39_11685; purine-nucleoside phosphorylase: deoD.
* IDP <=> ITP. ATP + IDP <=> ADP + ITP (R00722, EC 2.7.4.6). Catalysed by nucleoside-diphosphate kinase: C2U39_12655.
* dAMP <=> dADP. ATP + dAMP <=> ADP + dADP (R01547, EC 2.7.4.3). Catalysed by adenylate kinase: C2U39_09035.
* dAMP => Deoxyadenosine. dAMP + H2O <=> Deoxyadenosine + Orthophosphate (R02088, EC 3.1.3.5, 3.1.3.89). Catalysed by 5'-nucleotidase: C2U39_09325; 5'-nucleotidase: C2U39_12970; 5'/3'-nucleotidase: C2U39_03750; 5'-deoxynucleotidase: C2U39_09800.
* Deoxyadenosine => Deoxyinosine. Deoxyadenosine + H2O <=> Deoxyinosine + Ammonia (R02556, EC 3.5.4.4). Catalysed by adenosine deaminase: C2U39_00595.
* Deoxyadenosine <=> Adenine. Deoxyadenosine + Orthophosphate <=> Adenine + 2-Deoxy-D-ribose 1-phosphate (R02557, EC 2.4.2.1). Catalysed by purine-nucleoside phosphorylase: C2U39_11685; purine-nucleoside phosphorylase: deoD.

This pathway is Nucleotide metabolism - Aeromonas sp. ASNIH3.
KEGG pathway aea01232
Class: Pathway map

Modules complete in this genome:
* Adenine ribonucleotide biosynthesis, IMP => ADP,ATP (M00049)
* Guanine ribonucleotide biosynthesis, IMP => GDP,GTP (M00050)
* Pyrimidine ribonucleotide biosynthesis, UMP => UDP/UTP,CDP/CTP (M00052)
* Deoxyribonucleotide biosynthesis, ADP/GDP/CDP/UDP => dATP/dGTP/dCTP/dUTP (M00053)
* Pyrimidine deoxyribonucleotide biosynthesis, UDP => dTTP (M00938)
